Treponema_pallidum_subsp._pallidum_str._Nichols_SEED_model (yw595/SEED): Deoxyribose and Deoxynucleoside Catabolism
Organism: Treponema pallidum subsp. pallidum str. Nichols
3 reactions and 2 genes.
The model file names no subsystems; reactions are grouped by the subsystem or pathway that their identifiers have in BiGG, VMH, KEGG or MetaCyc, so a group may be only a fragment of its pathway.

reaction | equation | compartment | EC | gene rule | PMID
rxn01859: Deoxyadenosine:orthophosphate ribosyltransferase | Phosphate + H+ + Deoxyadenosine ⇌ Adenine + deoxyribose-1-phosphate | cytosol | 2.4.2.4 | peg.730 | -
rxn01446: Deoxyguanosine:orthophosphate ribosyltransferase | Phosphate + H+ + Deoxyguanosine ⇌ Guanine + deoxyribose-1-phosphate | cytosol | 2.4.2.4 | peg.730 | -
rxn00784: 2-Deoxy-D-ribose-5-phosphate acetaldehyde-lyase | deoxyribose-5-phosphate ⇌ Acetaldehyde + Glyceraldehyde3-phosphate | cytosol | 4.1.2.4 | peg.264 | -